# Fructose and mannose metabolism - Escherichia coli ATCC 8739
KEGG pathway ecl00051
Organism: Escherichia coli ATCC 8739 (Prokaryotes > Bacteria > Enterobacteria > Escherichia)
The steps and any description are KEGG's general ones. This genome's genes are matched to them by orthology.
Class: Metabolism > Carbohydrate metabolism

## GDP-Man biosynthesis, Fru-6P => GDP-Man (module M01000, complete in this genome)
Step 1: D-Fructose 6-phosphate <=> D-Mannose 6-phosphate. D-Mannose 6-phosphate <=> D-Fructose 6-phosphate (R00772, EC 5.3.1.8). Catalysed by mannose-6-phosphate isomerase: EcolC_2017.
Step 2: D-Mannose 6-phosphate <=> D-Mannose 1-phosphate (R01818, EC 5.4.2.8). Catalysed by phosphomannomutase: EcolC_1593.
Step 3: D-Mannose 1-phosphate => GDP-mannose. GTP + D-Mannose 1-phosphate <=> Diphosphate + GDP-mannose (R00885, EC 2.7.7.13). Catalysed by mannose-1-phosphate guanylyltransferase: EcolC_1592.

## GDP-L-Fuc biosynthesis, GDP-Man => GDP-L-Fuc (module M01016, complete in this genome)
Step 1: GDP-mannose => GDP-4-dehydro-6-deoxy-D-mannose. GDP-mannose <=> GDP-4-dehydro-6-deoxy-D-mannose + H2O (R00888, EC 4.2.1.47). Catalysed by GDPmannose 4,6-dehydratase: EcolC_1588.
Step 2: GDP-4-dehydro-6-deoxy-D-mannose => GDP-L-fucose. GDP-L-fucose + NADP+ <=> GDP-4-dehydro-6-deoxy-D-mannose + NADPH + H+ (R05692, EC 1.1.1.271). Catalysed by GDP-L-fucose synthase: EcolC_1589.

## Further reactions
  D-Fructose => D-Fructose 6-phosphate. ATP + D-Fructose <=> ADP + D-Fructose 6-phosphate (R00760, EC 2.7.1.4). Catalysed by fructokinase: EcolC_3238.
  D-Fructose 6-phosphate => D-Fructose 1,6-bisphosphate. ATP + D-Fructose 6-phosphate <=> ADP + D-Fructose 1,6-bisphosphate (R00756, EC 2.7.1.11). Catalysed by 6-phosphofructokinase 1: EcolC_4102; 6-phosphofructokinase 2: EcolC_1909.
  D-Fructose 1,6-bisphosphate => D-Fructose 6-phosphate. D-Fructose 1,6-bisphosphate + H2O <=> D-Fructose 6-phosphate + Orthophosphate (R00762, EC 3.1.3.11). Catalysed by fructose-1,6-bisphosphatase II: EcolC_0780, EcolC_4093; fructose-1,6-bisphosphatase I: EcolC_3779.
  D-Fructose 1,6-bisphosphate <=> D-Glyceraldehyde 3-phosphate. D-Fructose 1,6-bisphosphate <=> Glycerone phosphate + D-Glyceraldehyde 3-phosphate (R01068, EC 4.1.2.13). Catalysed by fructose-bisphosphate aldolase, class II: EcolC_0785; fructose-bisphosphate aldolase, class I: EcolC_1550.
  D-Glyceraldehyde 3-phosphate <=> Glycerone phosphate (R01015, EC 5.3.1.1). Catalysed by triosephosphate isomerase (TIM): EcolC_4099.
  D-Fructose 1-phosphate <=> Glycerone phosphate + D-Glyceraldehyde (R02568, EC 4.1.2.13). Catalysed by fructose-bisphosphate aldolase, class II: EcolC_0785; fructose-bisphosphate aldolase, class I: EcolC_1550.
  D-Fructose 1-phosphate => D-Fructose 1,6-bisphosphate. ATP + D-Fructose 1-phosphate <=> ADP + D-Fructose 1,6-bisphosphate (R13203, EC 2.7.1.56). Catalysed by 1-phosphofructokinase: EcolC_1480.
  D-Fructose => D-Fructose 1-phosphate. Protein N(pi)-phospho-L-histidine + D-Fructose <=> Protein histidine + D-Fructose 1-phosphate (R03232, EC 2.7.1.202). Catalysed by fructose PTS system EIIBC or EIIC component: EcolC_1481.
  D-Mannose => D-Mannose 6-phosphate. Protein N(pi)-phospho-L-histidine + D-Mannose <=> Protein histidine + D-Mannose 6-phosphate (R02630, EC 2.7.1.191). Catalysed by mannose PTS system EIIC component: EcolC_1814; mannose PTS system EIID component: EcolC_1813.
  2-(alpha-D-Mannosyl)-3-phosphoglycerate => 2-O-(alpha-D-Mannosyl)-D-glycerate. 2-(alpha-D-Mannosyl)-3-phosphoglycerate + H2O <=> 2-O-(alpha-D-Mannosyl)-D-glycerate + Orthophosphate (R05790, EC 3.1.3.70). Catalysed by mannosyl-3-phosphoglycerate phosphatase: EcolC_1688.
  L-Rhamnose <=> L-Rhamnulose (R02437, EC 5.3.1.14). Catalysed by L-rhamnose isomerase: EcolC_4114.
  L-Rhamnulose => L-Rhamnulose 1-phosphate. ATP + L-Rhamnulose <=> ADP + L-Rhamnulose 1-phosphate (R03014, EC 2.7.1.5). Catalysed by rhamnulokinase: EcolC_4113.
  L-Rhamnulose 1-phosphate => (S)-Lactaldehyde + Glycerone phosphate. L-Rhamnulose 1-phosphate <=> Glycerone phosphate + (S)-Lactaldehyde (R02263, EC 4.1.2.19). Catalysed by rhamnulose-1-phosphate aldolase: EcolC_4115.
  L-Rhamnonate => 2-Dehydro-3-deoxy-L-rhamnonate. L-Rhamnonate <=> 2-Dehydro-3-deoxy-L-rhamnonate + H2O (R03774, EC 4.2.1.90). Catalysed by L-rhamnonate dehydratase: EcolC_1402.
  2-Dehydro-3-deoxy-L-rhamnonate => (S)-Lactaldehyde. 2-Dehydro-3-deoxy-L-rhamnonate <=> (S)-Lactaldehyde + Pyruvate (R02261, EC 4.1.2.53). Catalysed by 2-dehydro-3-deoxy-L-rhamnonate aldolase: EcolC_1404.
  D-Sorbitol <=> D-Fructose. D-Sorbitol + NAD+ <=> D-Fructose + NADH + H+ (R00875, EC 1.1.1.14). Catalysed by L-iditol 2-dehydrogenase: EcolC_1858.
  alpha-D-Glucose <=> D-Fructose (R00878, EC 5.3.1.5). Catalysed by xylose isomerase: EcolC_0149.
  D-Sorbitol => Sorbitol 6-phosphate. Protein N(pi)-phospho-L-histidine + D-Sorbitol <=> Protein histidine + Sorbitol 6-phosphate (R05820, EC 2.7.1.198). Catalysed by glucitol/sorbitol PTS system EIIA component: EcolC_1008; glucitol/sorbitol PTS system EIIB component: EcolC_1009; glucitol/sorbitol PTS system EIIC component: EcolC_1010.
  Sorbitol 6-phosphate <=> Sorbose 1-phosphate. Sorbitol 6-phosphate + NADP+ <=> Sorbose 1-phosphate + NADPH + H+ (R03234, EC 1.1.1.-). Catalysed by L-sorbose 1-phosphate reductase: EcolC_0779.
  Sorbitol 6-phosphate <=> D-Fructose 6-phosphate. Sorbitol 6-phosphate + NAD+ <=> D-Fructose 6-phosphate + NADH + H+ (R07133, EC 1.1.1.140). Catalysed by sorbitol-6-phosphate 2-dehydrogenase: EcolC_1007.
  L-Fucose <=> L-Fuculose (R03163, EC 5.3.1.25, 5.3.1.3). Catalysed by L-fucose/D-arabinose isomerase: EcolC_0910.
  L-Fuculose => L-Fuculose 1-phosphate. ATP + L-Fuculose <=> ADP + L-Fuculose 1-phosphate (R03241, EC 2.7.1.51). Catalysed by L-fuculokinase: EcolC_0909.
  L-Fuculose 1-phosphate => (S)-Lactaldehyde + Glycerone phosphate. L-Fuculose 1-phosphate <=> Glycerone phosphate + (S)-Lactaldehyde (R02262, EC 4.1.2.17). Catalysed by L-fuculose-phosphate aldolase: EcolC_0912.
  D-Allose => D-Allose 6-phosphate. ATP + D-Allose <=> ADP + D-Allose 6-phosphate (R03576, EC 2.7.1.55). Catalysed by allose kinase: EcolC_3942.
  D-Allose 6-phosphate <=> D-Allulose 6-phosphate (R09030, EC 5.3.1.6). Catalysed by ribose 5-phosphate isomerase B: EcolC_1643, EcolC_3936.
  D-Allulose 6-phosphate <=> D-Fructose 6-phosphate (R09031, EC 5.1.3.-). Catalysed by D-allulose-6-phosphate 3-epimerase: EcolC_3941.
  alpha-L-Fucopyranose <=> beta-L-Fucopyranose (R10764, EC 5.1.3.29). Catalysed by L-fucose mutarotase: EcolC_0908.
  D-Mannitol 1-phosphate <=> D-Fructose 6-phosphate. D-Mannitol 1-phosphate + NAD+ <=> D-Fructose 6-phosphate + NADH + H+ (R00758, EC 1.1.1.17). Catalysed by mannitol-1-phosphate 5-dehydrogenase: EcolC_0112.
  D-Mannitol 1-phosphate <=> Mannitol. D-Mannitol 1-phosphate + H2O <=> Mannitol + Orthophosphate (R02167, EC 3.1.3.22). Catalysed by mannitol-1-/sugar-/sorbitol-6-phosphatase: EcolC_1359; mannitol-1-/sugar-/sorbitol-6-/2-deoxyglucose-6-phosphatase: EcolC_1905.
  Mannitol => D-Mannitol 1-phosphate. Protein N(pi)-phospho-L-histidine + Mannitol <=> Protein histidine + D-Mannitol 1-phosphate (R02704, EC 2.7.1.197). Catalysed by mannitol PTS system EIIA component: EcolC_0777; mannitol PTS system EIICBA or EIICB component: EcolC_0113, EcolC_0778.

## Modules complete in this genome
  GDP-L-Fuc biosynthesis, GDP-Man => GDP-L-Fuc (M01016)
  GDP-Man biosynthesis, Fru-6P => GDP-Man (M01000)
